One subsystem of Cyanothece_SEED_model (vivarium-collective/cdFBA), a genome-scale metabolic model of an organism or community that the file does not name: 8 reactions and 8 genes.
The model file names no subsystems; reactions are grouped by the subsystem or pathway that their identifiers have in BiGG, VMH, KEGG or MetaCyc, so a group may be only a fragment of its pathway.

reaction | equation | compartment | EC | gene rule | PMID
acetyl CoA 3 methyl 2 oxobutanoate C acetyltransferase thioester hydrolysing carboxymethyl forming | H2O + Acetyl-CoA + 3-Methyl-2-oxobutanoate => CoA + H+ + 2-Isopropylmalate | cytosol_0 | 2.3.3.13, 4.1.3.12 | fig_FEK30_RS10975 or fig_FEK30_RS07750 | -
2-Isopropylmalate hydro-lyase | 2-Isopropylmalate <=> H2O + 2-Isopropylmaleate | cytosol_0 | 4.2.1.33 | fig_FEK30_RS06360 or fig_FEK30_RS10960 | -
3-Isopropylmalate hydro-lyase | 3-Isopropylmalate <=> H2O + 2-Isopropylmaleate | cytosol_0 | 4.2.1.33 | fig_FEK30_RS06360 and fig_FEK30_RS10960 | -
L-Valine:pyruvate aminotransferase | L-Alanine + 3-Methyl-2-oxobutanoate => Pyruvate + L-Valine | cytosol_0 | 2.6.1.66 | fig_FEK30_RS05240 | -
3-Isopropylmalate:NAD+ oxidoreductase | NAD + 3-Isopropylmalate <=> NADH + H+ + 2-isopropyl-3-oxosuccinate | cytosol_0 | 1.1.1.85 | fig_FEK30_RS01325 | -
2-Oxo-4-methyl-3-carboxypentanoate decarboxylation | H+ + 2-isopropyl-3-oxosuccinate => CO2 + 4MOP | cytosol_0 | - | fig_FEK30_RS03175 | -
2 3 Dihydroxy 3 methylpentanoate hydro lyase | 2,3-Dihydroxy-3-methylvalerate => H2O + 3MOP | cytosol_0 | 4.2.1.9 | fig_FEK30_RS07360 | -
2R 3S 3 methylmalate NAD plus oxidoreductase | NADH + CO2 + 2-Oxobutyrate <=> NAD + D-erythro-3-Methylmalate | cytosol_0 | 1.1.1.85 | fig_FEK30_RS01325 | -

Genes: fig_FEK30_RS10975, fig_FEK30_RS07750, fig_FEK30_RS05240, fig_FEK30_RS06360, fig_FEK30_RS10960, fig_FEK30_RS01325, fig_FEK30_RS07360, fig_FEK30_RS03175

Subsystem: Valine, leucine and isoleucine biosynthesis